Generic genome-scale metabolic model of Homo sapiens (QuantitativeBiology/ai-hackathon-humangem): Amino sugar and nucleotide sugar metabolism
Organism: Homo sapiens
38 reactions and 31 genes.

1. chitin-component hydrolysis, EC 3.2.1.14
   2 chitin-component + H2O => chitobiose  (extracellular)
   Genes: CHIT1 or CHIA
   Evidence: PMID 17267599 Closed in the default model.

2. chitobiose N-acetylglucosaminohydrolase, EC 3.2.1.52
   chitobiose + H2O => 2 N-acetylglucosamine  (lysosome)
   Genes: HEXB or HEXD or HEXA
   Evidence: PMID 10481922, 2423070, 6219664, 758959

3. UDP-D-glucuronate carboxy-lyase (UDP-D-xylose-forming), EC 4.1.1.35
   H+ + UDP-glucuronate => CO2 + UDP-xylose  (endoplasmic reticulum)
   Genes: UXS1
   Evidence: PMID 11877387

4. ATP:D-glucosamine 6-phosphotransferase, EC 2.7.1.1
   ATP + glucosamine => ADP + glucosamine-6-phosphate + H+  (cytosol)
   Genes: GCK or HKDC1 or HK1 or HK2 or HK3
   Evidence: PMID 16906315, 7061426, 7150652, 8717435

5. D-glucosamine-6-phosphate aminohydrolase (ketol isomerizing), EC 3.5.99.6
   glucosamine-6-phosphate + H2O => fructose-6-phosphate + H+ + NH3  (cytosol)
   Genes: GNPDA1 or GNPDA2
   Evidence: PMID 10481053, 12965206, 14484386, 7577655

6. L-glutamine:D-fructose-6-phosphate isomerase (deaminating), EC 2.6.1.16
   fructose-6-phosphate + glutamine => glucosamine-6-phosphate + glutamate  (cytosol)
   Genes: GFPT2 or GFPT1
   Evidence: PMID 10806197, 1247594

7. acetyl-CoA:D-glucosamine-6-phosphate N-acetyltransferase, EC 2.3.1.4
   acetyl-CoA + glucosamine-6-phosphate => CoA + H+ + N-acetylglucosamine-6-phosphate  (cytosol)
   Genes: GNPNAT1
   Evidence: PMID 10777580, 13428743, 2390284

8. N-Acetyl-D-glucosamine-6-phosphate amidohydrolase, EC 3.5.1.25
   H2O + N-acetylglucosamine-6-phosphate => acetate + glucosamine-6-phosphate  (cytosol)
   Genes: AMDHD2 or CEMP1

9. phosphoglucomutase (N-acetylglucosamine-6-phosphate), EC 5.4.2.3
   N-acetylglucosamine-6-phosphate => N-acetylglucosamine-1-phosphate  (cytosol)
   Genes: PGM3
   Evidence: PMID 11004509, 1149741

10. UDP-N-acetylglucosamine diphosphorylase (N-acetylglucosamine-1-phosphate), EC 2.7.7.23
   H+ + N-acetylglucosamine-1-phosphate + UTP => PPi + UDP-N-acetylglucosamine  (cytosol)
   Genes: UAP1 or UAP1L1
   Evidence: PMID 6303311

11. UDP-N-acetyl-D-glucosamine 4-epimerase, EC 5.1.3.7
   UDP-N-acetyl-D-galactosamine <=> UDP-N-acetylglucosamine  (cytosol)
   Genes: GALE
   Evidence: PMID 11841944, 2820646, 656081

12. UDP-N-acetyl-D-glucosamine 2-epimerase, EC 5.1.3.14
   H2O + UDP-N-acetylglucosamine => H+ + N-acetyl-D-mannosamine + UDP  (cytosol)
   Genes: GNE
   Evidence: PMID 10431835, 15748884, 3740419, 4337336, 5063602, 5417402, 9305887, 9305888

13. N-acetyl-D-glucosamine 2-epimerase, EC 5.1.3.8
   N-acetyl-D-mannosamine <=> N-acetylglucosamine  (cytosol)
   Genes: RENBP
   Evidence: PMID 10502668, 11098137, 3977862, 3995085, 6303311, 9990133

14. ATP:N-acetyl-D-glucosamine 6-phosphotransferase, EC 2.7.1.59
   ATP + N-acetylglucosamine => ADP + H+ + N-acetylglucosamine-6-phosphate  (cytosol)
   Genes: NAGK
   Evidence: PMID 10824116, 9523722

15. ATP:N-acyl-D-mannosamine 6-phosphotransferase, EC 2.7.1.60
   ATP + N-acetyl-D-mannosamine => ADP + H+ + N-acetylmannosamine-6-phosphate  (cytosol)
   Genes: GNE
   Evidence: PMID 10431835, 6303311

16. N-acetylneuraminate synthase, EC 2.5.1.56, 2.5.1.57
   H2O + N-acetylmannosamine-6-phosphate + PEP => N-acetylneuraminate-9-phosphate + Pi  (cytosol)
   Genes: NANS
   Evidence: PMID 10749855, 11886839, 3977862, 6093772

17. N-Acetylneuraminate 9-phosphate phosphohydrolase, EC 3.1.3.29
   H2O + N-acetylneuraminate-9-phosphate => N-acetylneuraminate + Pi  (cytosol)
   Genes: NANP
   Evidence: PMID 16237198, 6093772, 6651781

18. CMP-N-acetylneuraminate monooxygenase (N-acetylneuraminate), EC 1.14.18.2
   H+ + N-acetylneuraminate + NADH + O2 => H2O + NAD+ + neungc  (cytosol)
   Evidence: PMID 11522391, 12192086

19. CTP:N-glycoloylneuraminate cytidylyltransferase, EC 2.7.7.43
   CTP + neungc => CMP-neuNGc + PPi  (cytosol)
   Genes: CMAS
   Evidence: PMID 1577759, 422125, 4288894, 4803836, 9689047

20. CMP-N-acetylneuraminate monooxygenase (CMP-neuNGc), EC 1.14.18.2
   CMP-neuNGc + H2O + NAD+ => CMP-N-acetylneuraminate + H+ + NADH + O2  (cytosol)
   Evidence: PMID 11211935, 2249689, 8112313

21. CMP-N-acetylneuraminate monooxygenase (CMP-neuNGc), EC 1.14.18.2
   CMP-neuNGc + H2O + NADP+ => CMP-N-acetylneuraminate + H+ + NADPH + O2  (cytosol)
   Evidence: PMID 10052592, 1964451, 2249689

22. CTP:N-acetylneuraminate cytidylyltransferase, EC 2.7.7.43
   CTP + N-acetylneuraminate => CMP-N-acetylneuraminate + PPi  (cytosol)
   Genes: CMAS

23. N-Acetylneuraminate pyruvate-lyase (N-acetyl-D-mannosamine-forming), EC 4.1.3.3
   N-acetyl-D-mannosamine + pyruvate => N-acetylneuraminate  (cytosol)
   Genes: NPL Closed in the default model.

24. UDP-N-acetyl-D-glucosamine 2-epimerase, EC 5.1.3.14
   H2O + UDP-N-acetylglucosamine => H+ + N-acetyl-D-mannosamine + UDP  (endoplasmic reticulum)
   Genes: GNE
   Evidence: PMID 10431835, 15748884, 3740419, 4337336, 5063602, 5417402, 9305887, 9305888

25. CTP:N-acetylneuraminate cytidylyltransferase, EC 2.7.7.43
   CTP + N-acetylneuraminate => CMP-N-acetylneuraminate + PPi  (nucleus)
   Genes: CMAS
   Evidence: PMID 6084482, 9689047

26. dTTP:alpha-D-glucose-1-phosphate thymidylyltransferase
   dTTP + glucose-1-phosphate + H+ => dTDP-glucose + PPi  (cytosol)

27. dTDPglucose 4,6-hydro-lyase, EC 4.2.1.46
   dTDP-glucose => 4,6-dideoxy-4-oxo-dTDP-D-glucose + H2O  (cytosol)
   Genes: TGDS

28. dTDP-4-dehydro-6-deoxy-alpha-D-glucose 3,5-epimerase
   4,6-dideoxy-4-oxo-dTDP-D-glucose => dTDP-4-dehydro-6-deoxy-L-mannose  (cytosol)

29. dTDP-beta-L-rhamnose:NADP+ 4-oxidoreductase
   dTDP-4-dehydro-6-deoxy-L-mannose + H+ + NADPH => dTDP-6-deoxy-L-mannose + NADP+  (cytosol)

30. dTDPglucose 4-epimerase, EC 5.1.3.2
   dTDP-galactose <=> dTDP-glucose  (cytosol)
   Genes: GALE

31. N-acetylgalactosamine phosphorylation
   ATP + N-acetylgalactosamine => ADP + H+ + N-acetylgalactosamine-1-phosphate  (cytosol)

32. UTP:N-acetyl-alpha-D-galactosamine-1-phosphate uridylyltransferase
   H+ + N-acetylgalactosamine-1-phosphate + UTP => PPi + UDP-N-acetyl-D-galactosamine  (cytosol)

33. ITP to IDP conversion
   ITP + N-acetylgalactosamine => H+ + IDP + N-acetylgalactosamine-1-phosphate  (cytosol)

34. N-acetylneuraminate synthase (mannose-6-phosphate), EC 2.5.1.-
   H2O + mannose-6-phosphate + PEP => 3-deoxy-D-glycero-D-galacto-2-nonulosonic acid-9-phosphate + Pi  (cytosol)
   Genes: NANS

35. 3-deoxy-D-glycero-D-galacto-2-nonulosonic acid-9-phosphate hydrolysis
   3-deoxy-D-glycero-D-galacto-2-nonulosonic acid-9-phosphate + H2O => 3-deoxy-D-glycero-D-galacto-2-nonulosonic acid + Pi  (cytosol)

36. chitobiose N-acetylglucosaminohydrolase, EC 3.2.1.14
   chitin-component + H2O => N-acetylglucosamine  (cytosol)
   Genes: MANSC1 or CHIT1 or CHIA

37. chitobiose N-acetylglucosaminohydrolase, EC 3.2.1.14
   chitin-component + H2O => N-acetylglucosamine  (extracellular)
   Genes: CHIA Closed in the default model.

38. UDP-D-glucuronate carboxy-lyase (UDP-D-xylose-forming), EC 4.1.1.35
   H+ + UDP-glucuronate => CO2 + UDP-xylose  (Golgi apparatus)
   Genes: UXS1